AGORA2 Streptococcus parasanguinis F0405: Heme synthesis
Organism: Streptococcus parasanguinis F0405
7 reactions and 1 gene.

- Fe2+ + Protoporphyrin -> 2 proton + Protoheme in the cytosol. Ferrochelatase, Cytosol, no gene assigned.
- L-Glutamate 1-semialdehyde <-> 5-Amino-4-oxopentanoate in the cytosol. glutamate-1-semialdehyde aminotransferase (EC 5.4.3.8), no gene assigned.
- 2 5-Amino-4-oxopentanoate -> 2 Water + proton + Porphobilinogen in the cytosol. Porphobilinogen Synthase (EC 4.2.1.24), no gene assigned.
- Water + 4 Porphobilinogen -> Hydroxymethylbilane + 4 Ammonium in the cytosol. Hydroxymethylbilane Synthase (EC 2.5.1.61, 4.3.1.8), no gene assigned.
- Hydroxymethylbilane -> Water + Uroporphyrinogen III in the cytosol. Uroporphyrinogen-Iii Synthase (EC 4.2.1.75), no gene assigned.
- 4 proton + Uroporphyrinogen III -> 4 Carbon dioxide + Coproporphyrinogen III in the cytosol. Uroporphyrinogen Decarboxylase (Uroporphyrinogen Iii) (EC 4.1.1.37), no gene assigned.
- Coproporphyrinogen III + 2 proton + O2 -> 2 Carbon dioxide + 2 Water + Protoporphyrinogen IX in the cytosol. Coproporphyrinogen Oxidase (O2 Required) (EC 1.3.3.3), encoded by HMPREF9626_RS00470.